MegaModel for ASV00001 from 2 GCFs (ModelSEED/ProjectNotebooks): Arginine and proline metabolism
Organism: an organism or community that the file does not name
18 reactions and 26 genes.
The model file names no subsystems; reactions are grouped by the subsystem or pathway that their identifiers have in BiGG, VMH, KEGG or MetaCyc, so a group may be only a fragment of its pathway.

reaction | equation | compartment | EC | gene rule | PMID
Aminobutyraldehyde Dehydrogenase | 4-Aminobutanal + H2O + NAD+ -> 4-Aminobutanoate + 2 H+ + NADH | cytosol | 1.2.1.-, 1.2.1.19, 1.2.1.3 | A4V09_RS19270 or A4V09_RS10145 | -
acetylornithine transaminase | N(2)-acetyl-L-ornithine + 2-Oxoglutarate <-> 2-acetamido-5-oxopentanoate + L-glutamate | cytosol | 2.6.1.11 | A4V09_RS13650 | -
N-acetyl-g-glutamyl-phosphate reductase | 2-acetamido-5-oxopentanoate + NADP+ + phosphate <-> N-acetyl-L-gamma-glutamyl phosphate(3-) + H+ + NADPH | cytosol | 1.2.1.38 | A4V09_RS13665 | -
N-acetylglutamate synthase | Acetyl-CoA + L-glutamate -> N-acetyl-L-glutamate(2-) + CoA + H+ | cytosol | 2.3.1.1 | A4V09_RS13660 | -
acetylglutamate kinase | N-acetyl-L-glutamate(2-) + ATP -> N-acetyl-L-gamma-glutamyl phosphate(3-) + ADP | cytosol | 2.7.2.8 | A4V09_RS13655 | -
glutamate 5-kinase | ATP + L-glutamate -> ADP + L-Glutamate 5-phosphate | cytosol | 2.7.2.11 | A4V09_RS07040 | -
Glutamate-5-semialdehyde dehydrogenase, reversible | L-Glutamate 5-phosphate + H+ + NADPH <-> L-Glutamate 5-semialdehyde + NADP+ + phosphate | cytosol | 1.2.1.41 | A4V09_RS00520 | -
L-Glutamate 5-Semialdehyde Dehydratase (Spontaneous) | L-Glutamate 5-semialdehyde -> 1-Pyrroline-5-carboxylate + H2O + H+ | cytosol | - | - | -
L-ProlineNADP+ 5-oxidoreductase | NADP+ + L-proline <-> 1-Pyrroline-5-carboxylate + 2 H+ + NADPH | cytosol | 1.5.1.2 | A4V09_RS11295 | -
Carbamate kinase | ATP + CO2 + Ammonium -> ADP + Carbamoyl phosphate + 2 H+ | cytosol | - | A4V09_RS02615 or A4V09_RS12655 | -
ornithine carbamoyltransferase | Carbamoyl phosphate + Ornithine <-> L-citrulline + H+ + phosphate | cytosol | 2.1.3.3 | A4V09_RS12650 | -
Argininosuccinate Synthase | L-citrulline + L-aspartate + ATP -> AMP + N(omega)-(L-Arginino)succinate + H+ + Diphosphate | cytosol | 6.3.4.5 | A4V09_RS13670 | -
Argininosuccinate Lyase | N(omega)-(L-Arginino)succinate <-> L-arginine + Fumarate | cytosol | 4.3.2.1 | A4V09_RS04445 | -
Carbamoyl-Phosphate Synthase (Glutamine-Hydrolysing) | 2 ATP + L-glutamine + H2O + Bicarbonate -> 2 ADP + Carbamoyl phosphate + L-glutamate + 2 H+ + phosphate | cytosol | 6.3.5.5 | A4V09_RS02580 and (A4V09_RS02585 or A4V09_RS04725 or A4V09_RS17540) | -
L-Erythro-4-Hydroxyglutamate:2-Oxoglutarate Aminotransferase | erythro-4-hydroxy-L-glutamate(1-) + 2-Oxoglutarate -> 4-hydroxy-2-oxoglutarate(2-) + L-glutamate | cytosol | 2.6.1.1 | A4V09_RS23440 or A4V09_RS02890 or A4V09_RS19570 or A4V09_RS06425 or A4V09_RS09865 or A4V09_RS05020 | -
methylthioadenosine nucleosidase | 5-Methylthioadenosine + H2O -> 5-Methylthio-D-ribose + Adenine | cytosol | 3.2.2.16 | A4V09_RS22180 and A4V09_RS22180 | -
ornithine cyclodeaminase | Ornithine -> Ammonium + L-proline | cytosol | 4.3.1.12 | A4V09_RS14880 | -
L-ProlineNAD+ 5-Oxidoreductase | NAD+ + L-proline -> 1-Pyrroline-5-carboxylate + 2 H+ + NADH | cytosol | 1.5.1.2, 1.5.99.8 | A4V09_RS11295 | -